One subsystem of CAG-269_sp904419495 (ParkinsonLab/Chicken_microbiome), a genome-scale metabolic model of an organism or community that the file does not name: 4 reactions and 6 genes.

1. L-Glutamine amidohydrolase, EC 6.3.5.5, 2.7.2.9
   H2O + L-Glutamine -> NH3 + L-Glutamate  (cytosol)
   Genes: k141_181_2713_5889 and k141_181_1413_2498

2. L-Aspartate:tRNA(Asp) ligase (AMP-forming), EC 6.1.1.23
   ATP + L-Aspartate + tRNA(Asp) <-> PPi + H+ + AMP + L-Aspartyl-tRNA(Asp)  (cytosol)
   Genes: k141_640_8445_10202

3. L-Aspartate:tRNAAsn ligase (AMP-forming), EC 6.1.1.23
   ATP + L-Aspartate + tRNA(Asn) -> PPi + H+ + AMP + Asp-tRNA(Asn)  (cytosol)
   Genes: k141_640_8445_10202

4. asparaginyl-tRNA synthase (glutamine-hydrolysing), EC 6.3.5.6
   2 H2O + ATP + L-Glutamine + Asp-tRNA(Asn) -> Phosphate + 2 H+ + ADP + L-Glutamate + tRNA(Asn) + L-Asparagine  (cytosol)
   Genes: k141_857_3618_2173 and (k141_857_2065_641 or k141_857_2077_1286)

Subsystem: L-asparagine biosynthesis III (tRNA-dependent)